1,4-dimethylbenzene degradation to 4-methylbenzoate in an organism or community that the file does not name
Subsystem of Cecum.out.p_ctg.gfa.seq.fa.len.circular.fa.085 (ParkinsonLab/ChickenGIT_modeling), a genome-scale metabolic model of an organism or community that the file does not name. It holds 8 reactions and 2 genes.

- H2O + NAD + p-Hydroxybenzaldehyde <-> 2 H+ + NADH + 4-Hydroxybenzoate in the cytosol. 4-hydroxybenzaldehyde:NAD+ oxidoreductase (EC 1.2.1.28), encoded by Cecum_out_p_ctg_gfa_seq_fa_len_circular__917470_916046.
- H2O + NAD + Benzaldehyde <-> 2 H+ + NADH + Benzoate in the cytosol. Benzaldehyde:NAD+ oxidoreductase (EC 1.2.1.28), encoded by Cecum_out_p_ctg_gfa_seq_fa_len_circular__917470_916046.
- NAD + 2-phenylethanol <-> H+ + NADH + alpha-Tolualdehyde in the cytosol. Phenylethylalcohol:NAD+ oxidoreductase (EC 1.1.1.1), encoded by Cecum_out_p_ctg_gfa_seq_fa_len_circular__919852_918704.
- NAD + Tyrosol <-> H+ + NADH + 4-Hydroxyphenylacetaldehyde in the cytosol. 4-Hydroxyphenylethanol:NAD+ oxidoreductase (EC 1.1.1.1), encoded by Cecum_out_p_ctg_gfa_seq_fa_len_circular__919852_918704.
- H2O + NADP + p-Tolualdehyde <-> 2 H+ + NADPH + Toluate in the cytosol. p-Methylbenzaldehyde:NADP+ oxidoreductase (EC 1.2.1.28), no gene assigned.
- H2O + NADP + o-Tolualdehyde <-> 2 H+ + NADPH + o-Toluate in the cytosol. rxn03934 (EC 1.2.1.28), no gene assigned.
- H2O + NADP + m-Tolualdehyde <-> 2 H+ + NADPH + m-toluate in the cytosol. rxn03935 (EC 1.2.1.28), no gene assigned.
- H2O + NAD + 3-Hydroxybenzaldehyde <-> 2 H+ + NADH + 3-Hydroxybenzoate in the cytosol. 3-hydroxybenzaldehyde:NAD+ oxidoreductase (EC 1.2.1.28), encoded by Cecum_out_p_ctg_gfa_seq_fa_len_circular__917470_916046.